One subsystem of Prokaryote_Universal (emmamglass/reconstructor), a genome-scale metabolic model of an organism or community that the file does not name: 6 reactions.
The model file names no subsystems; reactions are grouped by the subsystem or pathway that their identifiers have in BiGG, VMH, KEGG or MetaCyc, so a group may be only a fragment of its pathway.

reaction | equation | compartment | EC | gene rule | PMID
RXN-4319 | (-)-Maackiain + UDP-GLUCOSE → UDP + Trifolirhizin | cytosol | 2.4.1.170 | - | -
RXN-4320 | H2O + ATP + Malonyl-CoA + Trifolirhizin → CoA + PPi + AMP + 2 H+ + (-)-maackiain-3-O-glucoside-6''-malonate | cytosol | 2.3.1.115 | - | -
RXN-4321 | H2O + (-)-maackiain-3-O-glucoside-6''-malonate ⇌ H+ + Malonate + Trifolirhizin | cytosol | - | - | -
(-)-maackiain-3-O-glucoside beta-glucosidase | H2O + Trifolirhizin ⇌ beta-D-Glucose + (-)-Maackiain | cytosol | - | - | -
rxn45247_c | H2O + Trifolirhizin ⇌ D-Glucose + (-)-Maackiain | cytosol | - | - | -
rxn44573_c | Malonyl-CoA + Trifolirhizin ⇌ CoA + (-)-maackiain-3-O-glucoside-6''-malonate | cytosol | - | - | -

Subsystem: maackiain conjugates interconversion